E. coli iJR904 (bioasp/meneco-pp): Cofactor and Prosthetic Group Biosynthesis
Organism: an organism or community that the file does not name
160 reactions.
The model file names no subsystems; reactions are grouped by the subsystem or pathway that their identifiers have in BiGG, VMH, KEGG or MetaCyc, so a group may be only a fragment of its pathway.

- Apoprotein + CoA → H+ + ACP + Adenosine 3',5'-bisphosphate in the cytosol. Acyl-carrier protein synthase (EC 2.7.8.7), no gene assigned.
- Chorismate + gln-L → glu-L + 4-amino-4-deoxychorismate in the cytosol. 4-amino-4-deoxychorismate synthase (EC 2.6.1.85), no gene assigned.
- 4-amino-4-deoxychorismate → Pyruvate + H+ + 4-Aminobenzoate in the cytosol. 4-aminobenzoate synthase (EC 4.1.3.38), no gene assigned.
- 4-Aminobenzoate + 6-hydroxymethyl-dihydropterin pyrophosphate → Diphosphate + Dihydropteroate in the cytosol. Dihydropteroate synthase (EC 2.5.1.15), no gene assigned.
- ATP C10H12N5O13P3 + Dihydropteroate + glu-L → ADP C10H12N5O10P2 + H+ + 7,8-Dihydrofolate + Phosphate in the cytosol. Dihydrofolate synthase (EC 6.3.2.12, 6.3.2.17), no gene assigned.
- 7,8-Dihydrofolate + H+ + NADPH ⇌ NADP+ + 5,6,7,8-Tetrahydrofolate in the cytosol. Dihydrofolate reductase (EC 1.5.1.3), no gene assigned.
- Glyceraldehyde 3-phosphate + H+ + Pyruvate → CO2 + 1-deoxy-D-xylulose 5-phosphate in the cytosol. 1-deoxy-D-xylulose 5-phosphate synthase (EC 2.2.1.7), no gene assigned.
- 1-deoxy-D-xylulose 5-phosphate + H+ + NADPH → NADP+ + 2-C-methyl-D-erythritol 4-phosphate in the cytosol. 1-deoxy-D-xylulose reductoisomerase (EC 1.1.1.267), no gene assigned.
- 2-C-methyl-D-erythritol 4-phosphate + CTP C9H12N3O14P3 + H+ → 4-(cytidine 5'-diphospho)-2-C-methyl-D-erythritol + Diphosphate in the cytosol. 2-C-methyl-D-erythritol 4-phosphate cytidylyltransferase (EC 2.7.7.60), no gene assigned.
- 4-(cytidine 5'-diphospho)-2-C-methyl-D-erythritol + ATP C10H12N5O13P3 → ADP C10H12N5O10P2 + H+ + 2-phospho-4-(cytidine 5'-diphospho)-2-C-methyl-D-erythritol in the cytosol. 4-(cytidine 5'-diphospho)-2-C-methyl-D-erythritol kinase (EC 2.7.1.148), no gene assigned.
- 2-phospho-4-(cytidine 5'-diphospho)-2-C-methyl-D-erythritol → CMP C9H12N3O8P + 2-C-methyl-D-erythritol 2,4-cyclodiphosphate in the cytosol. 2-C-methyl-D-erythritol 2,4-cyclodiphosphate synthase (EC 4.6.1.12), no gene assigned.
- 2-C-methyl-D-erythritol 2,4-cyclodiphosphate + NADH → H2O + 1-hydroxy-2-methyl-2-(E)-butenyl 4-diphosphate + NAD+ in the cytosol. 2C-methyl-D-erythritol 2,4 cyclodiphosphate dehydratase, no gene assigned.
- 1-hydroxy-2-methyl-2-(E)-butenyl 4-diphosphate + H+ + NADH → Dimethylallyl diphosphate + H2O + NAD+ in the cytosol. 1-hydroxy-2-methyl-2-(E)-butenyl 4-diphosphate reductase (dmpp) (EC 1.17.1.2), no gene assigned.
- Dimethylallyl diphosphate + Isopentenyl diphosphate → Diphosphate + Geranyl diphosphate in the cytosol. Dimethylallyltranstransferase (EC 2.5.1.1), no gene assigned.
- Geranyl diphosphate + Isopentenyl diphosphate → Farnesyl diphosphate + Diphosphate in the cytosol. Geranyltranstransferase (EC 2.5.1.10), no gene assigned.
- Farnesyl diphosphate + H2O + Protoheme C34H30FeN4O4 → Diphosphate + Heme O C49H56FeN4O5 in the cytosol. Heme O synthase (EC 2.5.1.-), no gene assigned.
- Farnesyl diphosphate + 5 Isopentenyl diphosphate → All-trans-Octaprenyl diphosphate + 5 Diphosphate in the cytosol. Octaprenyl pyrophosphate synthase (EC 2.5.1.90), no gene assigned.
- 1,4-Dihydroxy-2-naphthoate + H+ + All-trans-Octaprenyl diphosphate → CO2 + 2-Demethylmenaquinol 8 + Diphosphate in the cytosol. 1,4-dihydroxy-2-naphthoate octaprenyltransferase (EC 2.5.1.74), no gene assigned.
- 2-Demethylmenaquinol 8 + S-Adenosyl-L-methionine → H+ + Menaquinol 8 + S-Adenosyl-L-homocysteine in the cytosol. S-adenosylmethione:2-demthylmenaquinole methyltransferase (menaquinone 8) (EC 2.1.1.163), no gene assigned.
- 4-Hydroxybenzoate + All-trans-Octaprenyl diphosphate → 3-Octaprenyl-4-hydroxybenzoate + Diphosphate in the cytosol. Hydroxybenzoate octaprenyltransferase (EC 2.5.1.39), no gene assigned.
- 3-Octaprenyl-4-hydroxybenzoate + H+ → CO2 + 2-Octaprenylphenol in the cytosol. Octaprenyl-hydroxybenzoate decarboxylase (EC 4.1.1.98), no gene assigned.
- 2-Octaprenylphenol + 0.5 O2 → 2-Octaprenyl-6-hydroxyphenol in the cytosol. 2-Octaprenylphenol hydroxylase, no gene assigned.
- 2-Octaprenyl-6-hydroxyphenol + S-Adenosyl-L-methionine → H+ + 2-Octaprenyl-6-methoxyphenol + S-Adenosyl-L-homocysteine in the cytosol. 2-octaprenyl-6-hydroxyphenol methylase (EC 2.1.1.222), no gene assigned.
- 2-Octaprenyl-6-methoxyphenol + 0.5 O2 → 2-Octaprenyl-6-methoxy-1,4-benzoquinol in the cytosol. 2-octaprenyl-6-methoxyphenol hydroxylase, no gene assigned.
- 2-Octaprenyl-6-methoxy-1,4-benzoquinol + S-Adenosyl-L-methionine → H+ + 2-Octaprenyl-3-methyl-6-methoxy- 1,4-benzoquinol + S-Adenosyl-L-homocysteine in the cytosol. 2-Octaprenyl-6-methoxy-benzoquinol methylase (EC 2.1.1.201), no gene assigned.
- 2-Octaprenyl-3-methyl-6-methoxy- 1,4-benzoquinol + 0.5 O2 → 2-Octaprenyl-3-methyl-5-hydroxy-6-methoxy-1,4-benzoquinol in the cytosol. 2-Octaprenyl-3-methyl-6-methoxy-1,4-benzoquinol hydroxylase, no gene assigned.
- 2-Octaprenyl-3-methyl-5-hydroxy-6-methoxy-1,4-benzoquinol + S-Adenosyl-L-methionine → H+ + Ubiquinol-8 + S-Adenosyl-L-homocysteine in the cytosol. 3-Dimethylubiquinonol 3-methyltransferase (EC 2.1.1.64), no gene assigned.
- 2-Octaprenyl-3-methyl-6-methoxy- 1,4-benzoquinol + 2 ATP C10H12N5O13P3 + 3 H2O + NAD+ → 2 ADP C10H12N5O10P2 + 3 H+ + 2-Octaprenyl-3-methyl-5-hydroxy-6-methoxy-1,4-benzoquinol + 2 Phosphate + NADH in the cytosol. 2-Octaprenyl-3-methyl-6-methoxy-1,4-benzoquinol hydroxylase (anaerobic), no gene assigned.
- 2-Octaprenyl-6-methoxyphenol + 2 ATP C10H12N5O13P3 + 3 H2O + NAD+ → 2 ADP C10H12N5O10P2 + 3 H+ + 2-Octaprenyl-6-methoxy-1,4-benzoquinol + 2 Phosphate + NADH in the cytosol. 2-octaprenyl-6-methoxyphenol hydroxylase (anaerobic), no gene assigned.
- 2-Octaprenylphenol + 2 ATP C10H12N5O13P3 + 3 H2O + NAD+ → 2 ADP C10H12N5O10P2 + 3 H+ + 2 Phosphate + 2-Octaprenyl-6-hydroxyphenol + NADH in the cytosol. 2-Octaprenylphenol hydroxylase (anaerobic), no gene assigned.
- Farnesyl diphosphate + 8 Isopentenyl diphosphate → Undecaprenyl diphosphate + 8 Diphosphate in the cytosol. Undecaprenyl diphosphate synthase (EC 2.5.1, 2.5.1.31, 2.5.1.), no gene assigned.
- Isopentenyl diphosphate ⇌ Dimethylallyl diphosphate in the cytosol. Isopentenyl-diphosphate D-isomerase (EC 5.3.3.2), no gene assigned.
- 1-hydroxy-2-methyl-2-(E)-butenyl 4-diphosphate + H+ + NADH → H2O + Isopentenyl diphosphate + NAD+ in the cytosol. 1-hydroxy-2-methyl-2-(E)-butenyl 4-diphosphate reductase (ipdp) (EC 1.17.1.2), no gene assigned.
- 1-deoxy-D-xylulose 5-phosphate + NAD+ + O-Phospho-4-hydroxy-L-threonine → CO2 + H+ + 2 H2O + Phosphate + Pyridoxine 5'-phosphate + NADH in the cytosol. Pyridoxine 5'-phosphate synthase, no gene assigned.
- NAD+ + Pyridoxine 5'-phosphate → H+ + Pyridoxal 5'-phosphate + NADH in the cytosol. Pyridoxine 5'-phosphate oxidase (anaerboic, no gene assigned.
- ala-D + Pyridoxal 5'-phosphate → Pyruvate + Pyridoxamine 5'-phosphate in the cytosol. D-alanine transaminase, no gene assigned.
- H2O + Pyridoxamine 5'-phosphate → Pyridoxamine + Phosphate in the cytosol. Hypothetical enyme (EC 3.1.3.74), no gene assigned.
- ATP C10H12N5O13P3 + Pyridoxamine → Pyridoxamine 5'-phosphate + ADP C10H12N5O10P2 + H+ in the cytosol. Pyridoxamine kinase (EC 2.7.1.35), no gene assigned.
- H2O + O2 + Pyridoxamine 5'-phosphate → Hydrogen peroxide + Pyridoxal 5'-phosphate + Ammonium in the cytosol. Pyridoxamine 5'-phosphate oxidase (EC 1.4.3.5), no gene assigned.
- ala-L + Pyridoxal 5'-phosphate → Pyruvate + Pyridoxamine 5'-phosphate in the cytosol. Alanine transaminase, no gene assigned.
- H2O + Pyridoxal 5'-phosphate → Pyridoxal + Phosphate in the cytosol. Pyridoxal 5-phosphate phosphatase (EC 3.1.3.74), no gene assigned.
- ATP C10H12N5O13P3 + Pyridoxal → ADP C10H12N5O10P2 + H+ + Pyridoxal 5'-phosphate in the cytosol. Pyridoxal kinase (EC 2.7.1.35), no gene assigned.
- O2 + Pyridoxine 5'-phosphate → Hydrogen peroxide + Pyridoxal 5'-phosphate in the cytosol. Pyridoxine 5'-phosphate oxidase (EC 1.4.3.5), no gene assigned.
- H2O + Pyridoxine 5'-phosphate → Pyridoxine + Phosphate in the cytosol. Pyridoxine 5-phosphate phosphatase (EC 3.1.3.74), no gene assigned.
- ATP C10H12N5O13P3 + Pyridoxine → ADP C10H12N5O10P2 + H+ + Pyridoxine 5'-phosphate in the cytosol. Pyridoxine kinase (EC 2.7.1.35), no gene assigned.
- ATP C10H12N5O13P3 + cys-L + 1-deoxy-D-xylulose 5-phosphate + tyr-L → H+ + 4-Hydroxy-benzyl alcohol + AMP C10H12N5O7P + 4-Methyl-5-(2-phosphoethyl)-thiazole + CO2 + ala-L + H2O + Diphosphate in the cytosol. Thiazole phosphate synthesis, no gene assigned.
- 2-Methyl-4-amino-5-hydroxymethylpyrimidine diphosphate + 4-Methyl-5-(2-phosphoethyl)-thiazole + H+ → Thiamin monophosphate + Diphosphate in the cytosol. Thiamine-phosphate diphosphorylase (EC 2.5.1.3), no gene assigned.
- ATP C10H12N5O13P3 + Thiamin monophosphate → ADP C10H12N5O10P2 + Thiamine diphosphate in the cytosol. Thiamine-phosphate kinase (EC 2.7.4.16), no gene assigned.
- 2-Oxoglutarate + H+ + Thiamine diphosphate → CO2 + Succinate semialdehyde-thiamin diphosphate anion in the cytosol. 2-oxoglutarate decarboxylase (EC 4.1.1.71), no gene assigned.
- Isochorismate + Succinate semialdehyde-thiamin diphosphate anion → Pyruvate + Thiamine diphosphate + 2-Succinyl-6-hydroxy-2,4-cyclohexadiene-1-carboxylate in the cytosol. 2-succinyl-6-hydroxy-2,4-cyclohexadiene 1-carboxylate synthase, no gene assigned.
- 2-Succinyl-6-hydroxy-2,4-cyclohexadiene-1-carboxylate → O-Succinylbenzoate + H2O in the cytosol. O-succinylbenzoate-CoA synthase (EC 4.2.1.113), no gene assigned.
- ATP C10H12N5O13P3 + CoA + O-Succinylbenzoate → O-Succinylbenzoyl-CoA + Diphosphate + AMP C10H12N5O7P in the cytosol. O-succinylbenzoate-CoA ligase (EC 6.2.1.26), no gene assigned.
- O-Succinylbenzoyl-CoA → 1,4-Dihydroxy-2-naphthoate + CoA in the cytosol. Naphthoate synthase (EC 4.1.3.36), no gene assigned.
- H2O + Thiamine diphosphate → H+ + Thiamin monophosphate + Phosphate in the cytosol. Thiamin pyrophosphatase (EC 3.6.1, 3.6.1.-, 3.6.1.15), no gene assigned.
- ala-L + H+ + Pimeloyl-CoA ⇌ CO2 + CoA + 8-Amino-7-oxononanoate in the cytosol. 8-amino-7-oxononanoate synthase (EC 2.3.1.47), no gene assigned.
- 8-Amino-7-oxononanoate + S-Adenosyl-L-methionine ⇌ 7,8-Diaminononanoate + S-Adenosyl-4-methylthio-2-oxobutanoate in the cytosol. Adenosylmethionine-8-amino-7-oxononanoate transaminase (EC 2.6.1.62), no gene assigned.
- ATP C10H12N5O13P3 + CO2 + 7,8-Diaminononanoate → ADP C10H12N5O10P2 + 3 H+ + Phosphate + Dethiobiotin in the cytosol. Dethiobiotin synthase (EC 6.3.3.3), no gene assigned.
- S-Adenosyl-L-methionine + Dethiobiotin + Sulfur → H+ + Biotin + dad-5 + met-L in the cytosol. Biotin synthase (EC 2.8.1.6), no gene assigned.
- dad-5 + H2O → 5'-deoxyribose + Adenine in the cytosol. 5'-deoxyadenosine nuclosidase, no gene assigned.
- ATP C10H12N5O13P3 + cys-L + glu-L → ADP C10H12N5O10P2 + H+ + Gamma-L-Glutamyl-L-cysteine + Phosphate in the cytosol. Gamma-glutamylcysteine synthetase (EC 6.3.2.2), no gene assigned.
- ATP C10H12N5O13P3 + Gamma-L-Glutamyl-L-cysteine + Glycine → Reduced glutathione + ADP C10H12N5O10P2 + H+ + Phosphate in the cytosol. Glutathione synthetase (EC 6.3.2.3), no gene assigned.
- Formaldehyde + Reduced glutathione ⇌ Hydroxymethylglutathione in the cytosol. Formaldehyde glutathione ligase (spontaneous) (EC 4.4.1.22), no gene assigned.
- Hydroxymethylglutathione + NAD+ ⇌ H+ + S-Formylglutathione + NADH in the cytosol. Formaldehyde dehydrogenase (EC 1.1.1, 1.1.1.284), no gene assigned.
- S-Formylglutathione + H2O → Reduced glutathione + H+ + Formate in the cytosol. S-Formylglutathione hydralase (EC 3.1.2.12), no gene assigned.
- Oxidized glutathione + H+ + NADPH ⇌ 2 Reduced glutathione + NADP+ in the cytosol. Glutathione oxidoreductase (EC 1.8.1.7), no gene assigned.
- ATP C10H12N5O13P3 + glu-L + TRNA (Glu) → Diphosphate + AMP C10H12N5O7P + L-Glutamyl-tRNA(Glu) in the cytosol. Glutamyl-tRNA synthetase (EC 6.1.1, 6.1.1.17, 6.1.1.24), no gene assigned.
- L-Glutamyl-tRNA(Glu) + H+ + NADPH → L-Glutamate 1-semialdehyde + NADP+ + TRNA (Glu) in the cytosol. Glutamyl-tRNA reductase (EC 1.2.1.70), no gene assigned.
- L-Glutamate 1-semialdehyde ⇌ 5-Amino-4-oxopentanoate in the cytosol. Glutamate-1-semialdehyde aminotransferase (EC 5.4.3.8), no gene assigned.
- 2 5-Amino-4-oxopentanoate → H+ + 2 H2O + Porphobilinogen in the cytosol. Porphobilinogen synthase (EC 4.2.1.24), no gene assigned.
- H2O + 4 Porphobilinogen → Hydroxymethylbilane + 4 Ammonium in the cytosol. Hydroxymethylbilane synthase (EC 2.5.1.61, 4.3.1.8), no gene assigned.
- Hydroxymethylbilane → Uroporphyrinogen III + H2O in the cytosol. Uroporphyrinogen-III synthase (EC 4.2.1.75), no gene assigned.
- 2 S-Adenosyl-L-methionine + Uroporphyrinogen III → H+ + Dihydrosirohydrochlorin + 2 S-Adenosyl-L-homocysteine in the cytosol. Uroporphyrinogen methyltransferase (EC 2.1.1.107), no gene assigned.
- Dihydrosirohydrochlorin + NAD+ → H+ + Sirohydrochlorin + NADH in the cytosol. Sirohydrochlorin dehydrogenase (NAD) (EC 1.3.1.76), no gene assigned.
- Fe2+ + Sirohydrochlorin → 3 H+ + Siroheme C42H36FeN4O16 in the cytosol. Sirohydrochlorin ferrochelatase (EC 4.99.1.4), no gene assigned.
- 4 H+ + Uroporphyrinogen III → Coproporphyrinogen III + 4 CO2 in the cytosol. Uroporphyrinogen decarboxylase (uroporphyrinogen III) (EC 4.1.1.37), no gene assigned.
- Coproporphyrinogen III + 2 H+ + O2 → 2 CO2 + 2 H2O + Protoporphyrinogen IX in the cytosol. Coproporphyrinogen oxidase (O2 required) (EC 1.3.3.3), no gene assigned.
- 1.5 O2 + Protoporphyrinogen IX → 3 H2O + Protoporphyrin in the cytosol. Protoporphyrinogen oxidase (aerobic) (EC 1.3.3.4), no gene assigned.
- Fe2+ + Protoporphyrin → 2 H+ + Protoheme C34H30FeN4O4 in the cytosol. Ferrochelatase (EC 4.99.1.1), no gene assigned.
- 3 Fumarate + Protoporphyrinogen IX → 3 Succinate + Protoporphyrin in the cytosol. Protoporphyrinogen oxidase (anaerobic) (EC 1.3.3.4), no gene assigned.
- 2 S-Adenosyl-L-methionine + Coproporphyrinogen III → 2 CO2 + 2 dad-5 + Protoporphyrinogen IX + 2 met-L in the cytosol. Oxygen Independent coproporphyrinogen-III oxidase (EC 1.3.98.3, 1.3.99.22), no gene assigned.
- glu-L + 2-Oxo-3-hydroxy-4-phosphobutanoate ⇌ 2-Oxoglutarate + O-Phospho-4-hydroxy-L-threonine in the cytosol. O-Phospho-4-hydroxy-L-threonine:2-oxoglutarate aminotransferase (EC 2.6.1.52), no gene assigned.
- H2O + O-Phospho-4-hydroxy-L-threonine → 4-Hydroxy-L-threonine + Phosphate in the cytosol. 4-Hydroxy-L-threonine synthase (EC 4.2.3, 4.2.3.1), no gene assigned.
- 5-amino-1-(5-phospho-D-ribosyl)imidazole + H2O + NAD+ → 3 H+ + 4-Amino-2-methyl-5-phosphomethylpyrimidine + 2 Formate + NADH in the cytosol. 4-amino-2-methyl-5-phosphomethylpyrimidine synthetase, no gene assigned.
- 4-Amino-2-methyl-5-phosphomethylpyrimidine + ATP C10H12N5O13P3 → ADP C10H12N5O10P2 + 2-Methyl-4-amino-5-hydroxymethylpyrimidine diphosphate in the cytosol. Phosphomethylpyrimidine kinase (EC 2.7.4.7), no gene assigned.
- 2-Methyl-4-amino-5-hydroxymethylpyrimidine diphosphate + H2O → H+ + 4-Amino-2-methyl-5-phosphomethylpyrimidine + Phosphate in the cytosol. 2-Methyl-4-amino-5-hydroxymethylpyrimidine diphosphatase, no gene assigned.
- asp-L + H+ → CO2 + ala-B in the cytosol. Aspartate 1-decarboxylase (EC 4.1.1.11, 4.1.1.15), no gene assigned.
- ala-B + ATP C10H12N5O13P3 + (R)-Pantoate → H+ + Diphosphate + AMP C10H12N5O7P + (R)-Pantothenate in the cytosol. Pantothenate synthase (EC 6.3.2.1), no gene assigned.
- ATP C10H12N5O13P3 + (R)-Pantothenate → ADP C10H12N5O10P2 + H+ + D-4'-Phosphopantothenate in the cytosol. Pantothenate kinase (EC 2.7.1.33), no gene assigned.
- D-4'-Phosphopantothenate + CTP C9H12N3O14P3 + cys-L → H+ + N-((R)-4-Phosphopantothenoyl)-L-cysteine + Diphosphate + CMP C9H12N3O8P in the cytosol. Phosphopantothenate-cysteine ligase (EC 6.3.2.5), no gene assigned.
- N-((R)-4-Phosphopantothenoyl)-L-cysteine + H+ → CO2 + Pantetheine 4'-phosphate in the cytosol. Phosphopantothenoylcysteine decarboxylase (EC 4.1.1.36), no gene assigned.
- ATP C10H12N5O13P3 + H+ + Pantetheine 4'-phosphate → Dephospho-CoA + Diphosphate in the cytosol. Pantetheine-phosphate adenylyltransferase (EC 2.7.7.3), no gene assigned.
- ATP C10H12N5O13P3 + Dephospho-CoA → ADP C10H12N5O10P2 + H+ + CoA in the cytosol. Dephospho-CoA kinase (EC 2.7.1.24), no gene assigned.
- ATP C10H12N5O13P3 + Dephospho-CoA → 2'-(5''-triphosphoribosyl)-3'-dephospho-CoA + Adenine in the cytosol. Triphosphoribosyl-dephospho-CoA synthase (EC 2.4.2.52), no gene assigned.
- asp-L + Ubiquinone-8 → H+ + Iminoaspartate + Ubiquinol-8 in the cytosol. L-aspartate oxidase, no gene assigned.
- Dihydroxyacetone phosphate + Iminoaspartate → 2 H2O + Quinolinate + Phosphate in the cytosol. Quinolinate synthase (EC 2.5.1.72), no gene assigned.
- 2 H+ + 5-Phospho-alpha-D-ribose 1-diphosphate + Quinolinate → CO2 + Diphosphate + Nicotinate D-ribonucleotide in the cytosol. Nicotinate-nucleotide diphosphorylase (carboxylating) (EC 2.4.2.19), no gene assigned.
- 5,6-Dimethylbenzimidazole + Nicotinate D-ribonucleotide → H+ + Nicotinate + N1-(5-Phospho-alpha-D-ribosyl)-5,6-dimethylbenzimidazole in the cytosol. Nicotinate-nucleotide dimethylbenzimidazole phosphoribosyltransferase (EC 2.4.2.21), no gene assigned.
- N1-(5-Phospho-alpha-D-ribosyl)-5,6-dimethylbenzimidazole + H2O → N1-(alpha-D-ribosyl)-5,6-dimethylbenzimidazole + Phosphate in the cytosol. Alpha-ribazole 5-phosphate phosphatase (EC 3.1.3.73), no gene assigned.
- Adenosine-GDP-cobinamide + N1-(alpha-D-ribosyl)-5,6-dimethylbenzimidazole → H+ + GMP C10H12N5O8P + Adenosylcobalamin in the cytosol. Adenosylcobalamin 5'-phosphate synthase (EC 2.7.8.26), no gene assigned.
- ATP C10H12N5O13P3 + Cob(I)alamin + H+ ⇌ Adenosylcobalamin + Inorganic triphosphate in the cytosol. Cob(I)alamin adenosyltransferase (EC 2.5.1.17), no gene assigned.
- ATP C10H12N5O13P3 + Cobinamide + H+ ⇌ Adenosyl cobinamide + Inorganic triphosphate in the cytosol. Cobinamide adenyltransferase (EC 2.5.1.17), no gene assigned.
- Adenosyl cobinamide + ATP C10H12N5O13P3 → ADP C10H12N5O10P2 + H+ + Adenosyl cobinamide phosphate in the cytosol. Adenosyl cobinamide kinase (EC 2.7.1.156), no gene assigned.
- Adenosyl cobinamide phosphate + GTP C10H12N5O14P3 + H+ → Adenosine-GDP-cobinamide + Diphosphate in the cytosol. Adenosyl cobinamide phosphate guanyltransferase (EC 2.7.7.62), no gene assigned.
- ATP C10H12N5O13P3 + H2O + Nicotinate + 5-Phospho-alpha-D-ribose 1-diphosphate → ADP C10H12N5O10P2 + Diphosphate + Phosphate + Nicotinate D-ribonucleotide in the cytosol. Nicotinic acid mononucleotide pyrophosphorylase (EC 6.3.4.21), no gene assigned.
- asp-L + Menaquinone 8 → H+ + Menaquinol 8 + Iminoaspartate in the cytosol. L-aspartate oxidase, no gene assigned.
- asp-L + Fumarate → Succinate + H+ + Iminoaspartate in the cytosol. L-aspartate oxidase (EC 1.5.99), no gene assigned.
- asp-L + O2 → H+ + Hydrogen peroxide + Iminoaspartate in the cytosol. L-aspartate oxidase (EC 1.4.3.16), no gene assigned.
- D-biotin d-sulfoxide + H+ + NADH → H2O + Biotin + NAD+ in the cytosol. Biotin sulfoxide reductase, no gene assigned.
- D-biotin d-sulfoxide + H+ + NADPH → NADP+ + H2O + Biotin in the cytosol. Biotin sulfoxide reductase (EC 1.-.-.-), no gene assigned.
- Chorismate → Pyruvate + 4-Hydroxybenzoate in the cytosol. Chorismate pyruvate lyase (EC 4.1.3.40), no gene assigned.
- ru5p-D → H+ + 3,4-dihydroxy-2-butanone 4-phosphate + Formate in the cytosol. 3,4-Dihydroxy-2-butanone-4-phosphate synthase (EC 4.1.99.12), no gene assigned.
- 4-(1-D-Ribitylamino)-5-aminouracil + 3,4-dihydroxy-2-butanone 4-phosphate → 6,7-Dimethyl-8-(1-D-ribityl)lumazine + 2 H2O + Phosphate in the cytosol. Riboflavin synthase (EC 2.5.1.78, 2.5.1.9), no gene assigned.
- 2 6,7-Dimethyl-8-(1-D-ribityl)lumazine → 4-(1-D-Ribitylamino)-5-aminouracil + Riboflavin C17H20N4O6 in the cytosol. Riboflavin synthase (EC 2.5.1.9), no gene assigned.
- H+ + NADPH + Riboflavin C17H20N4O6 → NADP+ + Reduced riboflavin in the cytosol. Flavin reductase (EC 1.5.1.30, 1.5.1.41), no gene assigned.
- H+ + NADH + Riboflavin C17H20N4O6 → Reduced riboflavin + NAD+ in the cytosol. Flavin reductase (NAD) (EC 1.5.1.36, 1.5.1.41), no gene assigned.
- ATP C10H12N5O13P3 + Riboflavin C17H20N4O6 → ADP C10H12N5O10P2 + H+ + FMN C17H19N4O9P in the cytosol. Riboflavin kinase (EC 2.7.1.26), no gene assigned.
- ATP C10H12N5O13P3 + FMN C17H19N4O9P + H+ → Diphosphate + FAD in the cytosol. FMN adenylyltransferase (EC 2.7.7.2), no gene assigned.
- FMN C17H19N4O9P + H+ + NADH → Reduced FMN + NAD+ in the cytosol. FMN reductase (EC 1.5.1.-, 1.5.1.36, 1.5.1.39), no gene assigned.
- FMN C17H19N4O9P + H+ + NADPH → NADP+ + Reduced FMN in the cytosol. FMN reductase (EC 1.5.1.-, 1.5.1.38, 1.5.1.39), no gene assigned.
- 2,3-dihydroxybenzoylserine + H2O → 2,3-Dihydroxybenzoate + ser-L in the cytosol. 2,3-dihydroxybenzoylserine hydrolase, no gene assigned.
- 2,3-Dihydro-2,3-dihydroxybenzoate + NAD+ ⇌ H+ + 2,3-Dihydroxybenzoate + NADH in the cytosol. 2,3-dihydro-2,3-dihydroxybenzoate dehydrogenase (EC 1.3.1.28), no gene assigned.
- 2,3-Dihydroxybenzoate + ATP C10H12N5O13P3 + H+ → Diphosphate + (2,3-Dihydroxybenzoyl)adenylate in the cytosol. 2,3-dihydroxybenzoate adenylate synthase (EC 2.7.7.58), no gene assigned.
- 3 (2,3-Dihydroxybenzoyl)adenylate + 3 L-seryl-AMP → 9 H+ + Enterochelin + 6 AMP C10H12N5O7P in the cytosol. Enterochelin synthase, no gene assigned.
- ATP C10H12N5O13P3 + H+ + ser-L ⇌ L-seryl-AMP + Diphosphate in the cytosol. (L-seryl)adenylate synthase, no gene assigned.
- ATP C10H12N5O13P3 + 1-deoxy-D-xylulose → ADP C10H12N5O10P2 + H+ + 1-deoxy-D-xylulose 5-phosphate in the cytosol. 1-Deoxy-D-xylulose kinase (EC 2.7.1), no gene assigned.
- D-Erythrose 4-phosphate + H2O + NAD+ ⇌ 2 H+ + 4-Phospho-D-erythronate + NADH in the cytosol. Erythrose 4-phosphate dehydrogenase (EC 1.2.1.72), no gene assigned.
- 4-Phospho-D-erythronate + NAD+ ⇌ 2-Oxo-3-hydroxy-4-phosphobutanoate + H+ + NADH in the cytosol. Erythronate 4-phosphate (4per) dehydrogenase (EC 1.1.1.290), no gene assigned.
- FAD + H+ + NADH → FADH2 + NAD+ in the cytosol. FAD reductase (EC 1.5.1.36, 1.5.1.37, 1.5.1.45), no gene assigned.
- FAD + H+ + NADPH → NADP+ + FADH2 in the cytosol. FAD reductase (EC 1.5.1.30, 1.5.1.45), no gene assigned.
- FADH2 + 2 Iron (Fe3+) → 2 H+ + 2 Fe2+ + FAD in the cytosol. Fe(III) reduction, no gene assigned.
- ATP C10H12N5O13P3 + GDP C10H12N5O11P2 → Guanosine 3',5'-bis(diphosphate) + H+ + AMP C10H12N5O7P in the cytosol. GDP diphosphokinase (EC 2.7.6.5), no gene assigned.
- H2O + Guanosine 3',5'-bis(diphosphate) → Diphosphate + GDP C10H12N5O11P2 in the cytosol. Guanosine-3',5'-bis(diphosphate) 3'-diphosphatase (EC 3.1.7.2), no gene assigned.
- Reduced glutathione + H2O → glu-L + Cys Gly C5H10N2O3S in the periplasm. Glutathione hydralase (periplasmic) (EC 3.4.19, 3.4.19.13), no gene assigned.
- GTP C10H12N5O14P3 + H2O → 2-Amino-4-hydroxy-6-(erythro-1,2,3-trihydroxypropyl)dihydropteridine triphosphate + H+ + Formate in the cytosol. GTP cyclohydrolase I (EC 3.5.4.16), no gene assigned.
- 2-Amino-4-hydroxy-6-(erythro-1,2,3-trihydroxypropyl)dihydropteridine triphosphate ⇌ Dihydromonapterin-triphosphate in the cytosol. Dihydroneopterin triphosphate 2'-epimerase (EC 5.1.99.), no gene assigned.
- 2-Amino-4-hydroxy-6-(erythro-1,2,3-trihydroxypropyl)dihydropteridine triphosphate + H2O → Dihydroneopterin monophosphate + H+ + Diphosphate in the cytosol. Dihydroneopterin triphosphate pyrophosphatase (EC 3.6.1.67), no gene assigned.
- Dihydroneopterin monophosphate + H2O → Phosphate + Dihydroneopterin in the cytosol. Dihydroneopterin monophosphate dephosphorylase (EC 3.6.1, 3.6.1.-), no gene assigned.
- GTP C10H12N5O14P3 + 3 H2O → 2,5-Diamino-6-(ribosylamino)-4-(3H)-pyrimidinone 5'-phosphate + 2 H+ + Diphosphate + Formate in the cytosol. GTP cyclohydrolase II (25drapp) (EC 3.5.4.25), no gene assigned.
- 2,5-Diamino-6-(ribosylamino)-4-(3H)-pyrimidinone 5'-phosphate + H2O + H+ → 5-Amino-6-(5'-phosphoribosylamino)uracil + Ammonium in the cytosol. Diaminohydroxyphosphoribosylaminopryrimidine deaminase (25drapp) (EC 3.5.4.26), no gene assigned.
- 5-Amino-6-(5'-phosphoribosylamino)uracil + H+ + NADPH → NADP+ + 5-Amino-6-(5'-phosphoribitylamino)uracil in the cytosol. 5-amino-6-(5-phosphoribosylamino)uracil reductase (EC 1.1.1.193), no gene assigned.
- 5-Amino-6-(5'-phosphoribitylamino)uracil + H2O → 4-(1-D-Ribitylamino)-5-aminouracil + Phosphate in the cytosol. Pyrimidine phosphatase (EC 3.1.3.-, 3.1.3.104), no gene assigned.
- ATP C10H12N5O13P3 + GTP C10H12N5O14P3 → H+ + AMP C10H12N5O7P + Guanosine 3'-diphosphate 5'-triphosphate in the cytosol. GTP diphosphokinase (EC 2.7.6.5), no gene assigned.
- Guanosine 3'-diphosphate 5'-triphosphate + H2O → Guanosine 3',5'-bis(diphosphate) + H+ + Phosphate in the cytosol. Guanosine-5'-triphosphate,3'-diphosphate diphosphatase (EC 3.6.1.11, 3.6.1.40), no gene assigned.
- 4-Methyl-5-(2-hydroxyethyl)-thiazole + ATP C10H12N5O13P3 → ADP C10H12N5O10P2 + H+ + 4-Methyl-5-(2-phosphoethyl)-thiazole in the cytosol. Hydroxyethylthiazole kinase (EC 2.7.1.50), no gene assigned.
- 4-Amino-5-hydroxymethyl-2-methylpyrimidine + ATP C10H12N5O13P3 → ADP C10H12N5O10P2 + H+ + 4-Amino-2-methyl-5-phosphomethylpyrimidine in the cytosol. Hydroxymethylpyrimidine kinase (ATP) (EC 2.7.1.49), no gene assigned.
- 6-hydroxymethyl dihydropterin + ATP C10H12N5O13P3 → H+ + AMP C10H12N5O7P + 6-hydroxymethyl-dihydropterin pyrophosphate in the cytosol. 6-hydroxymethyl-dihydropterin pyrophosphokinase (EC 2.7.6.3), no gene assigned.
- Chorismate ⇌ Isochorismate in the cytosol. Isochorismate synthase (EC 5.4.4.2), no gene assigned.
- H2O + Isochorismate → Pyruvate + 2,3-Dihydro-2,3-dihydroxybenzoate in the cytosol. Isochorismatase (EC 3.3.2.1), no gene assigned.
- 3-Methyl-2-oxobutanoate + H2O + 5,10-Methylenetetrahydrofolate → 5,6,7,8-Tetrahydrofolate + 2-Dehydropantoate in the cytosol. 3-methyl-2-oxobutanoate hydroxymethyltransferase (EC 2.1.2.11), no gene assigned.
- 2-Dehydropantoate + H+ + NADPH → NADP+ + (R)-Pantoate in the cytosol. 2-dehydropantoate 2-reductase (EC 1.1.1.169), no gene assigned.
- H2O + NAD+ → NMN C11H14N2O8P + 2 H+ + AMP C10H12N5O7P in the cytosol. NAD diphosphatase (EC 3.6.1.22, 3.6.1.9), no gene assigned.
- ATP C10H12N5O13P3 + H+ + NMN C11H14N2O8P → Diphosphate + NAD+ in the cytosol. Nicotinamide-nucleotide adenylyltransferase (EC 2.7.7.1, 2.7.7.18), no gene assigned.
- H2O + NMN C11H14N2O8P → Ammonium + Nicotinate D-ribonucleotide in the cytosol. Nicotinamide-nucleotide amidase (EC 3.5.1.42), no gene assigned.
- H2O + NMN C11H14N2O8P → H+ + Alpha-D-Ribose 5-phosphate + Nicotinamide in the cytosol. NMN nucleosidase (EC 3.2.2.14), no gene assigned.
- H2O + Nicotinamide → Nicotinate + Ammonium in the cytosol. Nicotinamidase (EC 3.5.1.19), no gene assigned.
- ATP C10H12N5O13P3 + NAD+ → ADP C10H12N5O10P2 + NADP+ + H+ in the cytosol. NAD kinase (EC 2.7.1.23), no gene assigned.
- H2O + NAD+ → H+ + Nicotinamide + ADPribose C15H21N5O14P2 in the cytosol. NAD nucleosidase (EC 3.2.2.5, 3.2.2.6, 3.5.1.-), no gene assigned.
- H2O + NADP+ → Phosphate + NAD+ in the cytosol. NADP phosphatase (EC 3.1.3.-, 3.1.3.1, 3.1.3.2), no gene assigned.
- ATP C10H12N5O13P3 + Deamino-NAD+ + Ammonium → H+ + Diphosphate + NAD+ + AMP C10H12N5O7P in the cytosol. NAD synthase (nh3) (EC 6.3.1.5, 6.3.5.1), no gene assigned.
- ATP C10H12N5O13P3 + Thiamin → ADP C10H12N5O10P2 + H+ + Thiamin monophosphate in the cytosol. Thiamine kinase (EC 2.7.1.89), no gene assigned.